One subsystem of 1196178.3 (emmamglass/PATHGENN), a genome-scale metabolic model of Listeria monocytogenes serotype 1/2a str. 98-2035: 11 reactions and 20 genes.
The model file names no subsystems; reactions are grouped by the subsystem or pathway that their identifiers have in BiGG, VMH, KEGG or MetaCyc, so a group may be only a fragment of its pathway.
Identifiers like bce:BC4378 are KEGG genes, often of other species, which seem to stand in for this genome's matching genes.

- Caffeoyl-CoA + S-Adenosyl-L-methionine <-> Feruloyl-CoA + S-Adenosyl-homocysteine + H+ in the cytosol. Caffeoyl-CoA O-methyltransferase (EC 2.1.1.104), encoded by bce:BC4378.
- Acetaldehyde + NAD + CoA <-> NADH + Acetyl-CoA + H+ in the cytosol. Acetaldehyde Dehydrogenase (Acetylating) (EC 1.2.1.10), encoded by lmo:lmo1634 or lmn:LM5578_1252.
- Hippurate + H2O <-> Benzoate + Glycine in the cytosol. N-Benzoylglycine amidohydrolase (EC 3.5.1.32), encoded by alf:CFBP5473_01415 or pao:Pat9b_5808.
- (3S)-3-Hydroxyadipyl-CoA <-> 5-Carboxy-2-pentenoyl-CoA + H2O in the cytosol. 2,3-Dehydroadipyl-Coa Hydratase (EC 4.2.1.17), encoded by dex:HWD60_13890.
- 2-Phenylacetamide + H2O + H+ <-> PACT + NH3 in the cytosol. 2-phenylacetamide amidohydrolase (EC 3.5.1.4), encoded by fbt:D770_25305 or lagg:B0E33_10030 or lmn:LM5578_0928 or lmn:LM5578_0257.
- ATP + CoA + PACT -> PPi + AMP + 2 H+ + Phenylacetyl-CoA in the cytosol. Phenylacetate-Coa Ligase (EC 6.2.1.30), encoded by dba:Dbac_1405 or dalk:DSCA_28400.
- 2 Chinone + Phenylacetyl-CoA + H2O <-> Phenylglyoxylyl-CoA + 2 Quinol in the cytosol. phenylacetyl-CoA:quinone oxidoreductase (EC 1.17.5.1), encoded by aza:AZKH_2905.
- H2O + Phenylglyoxylyl-CoA -> Benzoylformate + CoA + H+ in the cytosol. phenylglyoxylyl-CoA hydrolase (EC 3.1.2.25), encoded by aza:AZKH_2905.
- (E)-Cinnamate + NADH + H+ <-> Phenylpropanoate + NAD in the cytosol. Phenylpropanoate:NAD+ delta2-oxidoreductase (EC 1.3.1.31), encoded by tep:TepRe1_1798 or amo:Anamo_0184.
- Phenylpyruvate + L-Glutamate <-> L-Phenylalanine + 2-Oxoglutarate in the cytosol. Phenylalanine Transaminase (EC 2.6.1.1, 2.6.1.5, 2.6.1.57), encoded by pfu:PF0522 or lmn:LM5578_2098 or lmn:LM5578_2126 or mdv:C5Q96_00430.
- D-Phenylalanine + 2-Oxoglutarate <-> Phenylpyruvate + D-Glutamate in the cytosol. D-Phenylalanine:2-oxoglutarate aminotransferase (EC 2.6.1.21), encoded by lmn:LM5578_1766.

Genes: bce:BC4378, pfu:PF0522, lmn:LM5578_2098, lmn:LM5578_2126, mdv:C5Q96_00430, lmo:lmo1634, lmn:LM5578_1252, alf:CFBP5473_01415, pao:Pat9b_5808, dex:HWD60_13890, aza:AZKH_2905, fbt:D770_25305, lagg:B0E33_10030, lmn:LM5578_0928, lmn:LM5578_0257, dba:Dbac_1405, dalk:DSCA_28400, tep:TepRe1_1798, amo:Anamo_0184, lmn:LM5578_1766

Subsystem: Phenylalanine metabolism